pcSecKmarx (edkerk/pcSecYeastSpecies): Transport (part 7 of 103)
Organism: an organism or community that the file does not name
21455 reactions and 269 genes.
The model file names no subsystems; reactions are grouped by the subsystem or pathway that their identifiers have in BiGG, VMH, KEGG or MetaCyc, so a group may be only a fragment of its pathway.

reaction | equation | compartment | EC | gene rule | PMID
KLMA_10689_GPI_removal of the unsaturated acyl chain at the sn-2 position of diacylglycerol to form lyso-GPI_Per1p | H2O[endoplasmic reticulum] + KLMA_10689_GPI_G2 [endoplasmic reticulum] → oleate [endoplasmic reticulum] + KLMA_10689_GPI_G3 [endoplasmic reticulum] | several | - | - | -
KLMA_10689_GPI_C26 saturated acyl chain is transferred to the sn-2 position_Gup1p | hexacosanoyl-CoA [endoplasmic reticulum] + KLMA_10689_GPI_G3 [endoplasmic reticulum] → H+[endoplasmic reticulum] + coenzyme A[endoplasmic reticulum] + KLMA_10689_GPI_G4 [endoplasmic reticulum] | several | - | - | -
KLMA_10689_GPI_the lipid moiety is further changed to ceramide consisting of PHS with a hydroxy-C26 fatty acid_Cwh43p_Gpi7p_Mcd4p_complex | ceramide-3(C26) [endoplasmic reticulum] + KLMA_10689_GPI_G4 [endoplasmic reticulum] → 1,2-diacyl-sn-glycerol[endoplasmic reticulum] + KLMA_10689_GPI_G5 [endoplasmic reticulum] | several | - | - | -
KLMA_10689_GPI_removes a PEtN on the second mannose_Ted1p | H2O[endoplasmic reticulum] + KLMA_10689_GPI_G5 [endoplasmic reticulum] → O-phosphoethanolamine [endoplasmic reticulum] + KLMA_10689_GPI_G6 [endoplasmic reticulum] | several | - | - | -
KLMA_10689_GPI_G6_M9_ER demanosylation_s_ERAD3A_sec_Mns1p_complex | H2O[endoplasmic reticulum] + KLMA_10689_GPI_G6_M9_misf_G1 [endoplasmic reticulum] → D-mannose [endoplasmic reticulum] + KLMA_10689_GPI_G6_M9_misf_G2 [endoplasmic reticulum] | several | - | - | -
KLMA_10689_GPI_G6_M9_ERNG_FL_NG_Htm1p_Pdi1P complex ER demanosylation | H2O[endoplasmic reticulum] + KLMA_10689_GPI_G6_M9_misf_G2 [endoplasmic reticulum] → D-mannose [endoplasmic reticulum] + KLMA_10689_GPI_G6_M9_misf_G3 [endoplasmic reticulum] | several | - | - | -
KLMA 10689 GPI G6 M9 GPImisfoldII | H2O[endoplasmic reticulum] + KLMA_10689_GPI_G6_M9_misf_G3 [endoplasmic reticulum] → 6-O-2-O-alpha-D-mannosyl-(1-2)-{alpha-D-mannosyl-2-O-((2-aminoethyl)phosphoryl)-(1-2)-alpha-D-mannosyl-(1-6)-2-O-((2-aminoethyl)phosphoryl)-alpha-D-mannosyl-(1-4)-alpha-D-glucosaminyl}-O-inositol-P-ceramide C (C26) [endoplasmic reticulum] + KLMA_10689_GPI_G6_M9_misf_G4 [endoplasmic reticulum] | several | - | - | -
KLMA_30107_GPI_GPI transfer using sugar and lipid dispatched from misfolded GPI protein_GPIR_complex | 6-O-2-O-alpha-D-mannosyl-(1-2)-{alpha-D-mannosyl-2-O-((2-aminoethyl)phosphoryl)-(1-2)-alpha-D-mannosyl-(1-6)-2-O-((2-aminoethyl)phosphoryl)-alpha-D-mannosyl-(1-4)-alpha-D-glucosaminyl}-O-inositol-P-ceramide C (C26) [endoplasmic reticulum] + KLMA_30107 [endoplasmic reticulum] → H2O[endoplasmic reticulum] + KLMA_30107_GPI_G6 [endoplasmic reticulum] | several | - | - | -
KLMA_30107_GPI_G6_OG_EROG_Pmt2p_Pmt5p_Pmt1p_Pmt6p_Pmt4p_Pmt3p_complex ER O-glycosylation | 3 dolichyl D-mannosyl phosphate [endoplasmic reticulum] + KLMA_30107_GPI_G6 [endoplasmic reticulum] → 3 dolichyl phosphate[endoplasmic reticulum] + KLMA_30107_GPI_G6_OG_M1 [endoplasmic reticulum] | several | - | - | -
KLMA_30107_GPI_G6_OG_M1_ERNG_NG_OSTC_complex ER N-glycosylation | 2 Glucose(3)Mannose(9)GlucoseNAc(2)-PP-dolichol [endoplasmic reticulum] + KLMA_30107_GPI_G6_OG_M1 [endoplasmic reticulum] → 2 dolichyl phosphate[endoplasmic reticulum] + KLMA_30107_GPI_G6_OG_M1_G3M9 [endoplasmic reticulum] | several | - | - | -
KLMA_30107_GPI_G6_OG_M1_ERNG_FLI_NG_Cwh41p_complex ER Glycan trimming I | 2 H2O[endoplasmic reticulum] + KLMA_30107_GPI_G6_OG_M1_G3M9 [endoplasmic reticulum] → 2 D-glucose[endoplasmic reticulum] + KLMA_30107_GPI_G6_OG_M1_G2M9 [endoplasmic reticulum] | several | - | - | -
KLMA_30107_GPI_G6_OG_M1_ERNG_FLII_NG_Rot2p_complex ER Glycan trimming II | 2 H2O[endoplasmic reticulum] + KLMA_30107_GPI_G6_OG_M1_G2M9 [endoplasmic reticulum] → 2 D-glucose[endoplasmic reticulum] + KLMA_30107_GPI_G6_OG_M1_G1M9 [endoplasmic reticulum] | several | - | - | -
KLMA_30107_GPI_G6_OG_M1_ERNG_FLIII_NG_Rot2p_complex ER Glycan trimming III | 2 H2O[endoplasmic reticulum] + KLMA_30107_GPI_G6_OG_M1_G1M9 [endoplasmic reticulum] → 2 D-glucose[endoplasmic reticulum] + KLMA_30107_GPI_G6_OG_M1_M9 [endoplasmic reticulum] | several | - | - | -
KLMA_30107_GPI_G6_OG_M1_ERNG_FLIV_NG_Mns1p_complex ER demanosylation I | 2 H2O[endoplasmic reticulum] + KLMA_30107_GPI_G6_OG_M1_M9 [endoplasmic reticulum] → 2 D-mannose [endoplasmic reticulum] + KLMA_30107_GPI_G6_OG_M1_M8 [endoplasmic reticulum] | several | - | - | -
KLMA_30107_GPI_G6_OG_M1_M8_COPII_GPI_ERGL1C_sec_Sec12p_Sar1p_Sec23p_Sec24p_Emp24p_Erp1p_Erp2p_Erv25p_Bos1p_Bet1p_complex Pre budding complex forming for GPI-anchored proteins | H2O[endoplasmic reticulum] + GTP [endoplasmic reticulum] + KLMA_30107_GPI_G6_OG_M1_M8 [endoplasmic reticulum] → H+[endoplasmic reticulum] + GDP [endoplasmic reticulum] + phosphate [endoplasmic reticulum] + KLMA_30107_GPI_G6_OG_M1_M8_GPI_G1_COP [endoplasmic reticulum] | several | - | - | -
KLMA_30107_GPI_G6_OG_M1_M8_COPII_GPI_ERGLB_Sec13p_Sec31p_Sec16p_Sed4p_Sec5p_Sec17p COPII formation | KLMA_30107_GPI_G6_OG_M1_M8_GPI_G1_COP [endoplasmic reticulum] → KLMA 30107 GPI G6 OG M1 M8 GPI G2 COP [cytoplasm] | several | - | - | -
KLMA_30107_GPI_G6_OG_M1_M8_COPII_GPI_ERGLB_Ypt1p_Uso1p_bug1p_Bet3p_Bet5p_Trs20p_Trs23p_Trs31p_Trs33p COPII fusion | H2O [cytoplasm] + GTP [cytoplasm] + KLMA 30107 GPI G6 OG M1 M8 GPI G2 COP [cytoplasm] → H+ [cytoplasm] + phosphate [cytoplasm] + GDP [cytoplasm] + KLMA 30107 GPI G6 OG M1 M8[Golgi] [Golgi] | several | - | - | -
KLMA 30107 GPI G6 OG M1 M9 ERAD misfold sec Kar2p complex | 13 H2O[endoplasmic reticulum] + 13 ATP [endoplasmic reticulum] + KLMA_30107_GPI_G6_OG_M1_M9 [endoplasmic reticulum] → 13 H+[endoplasmic reticulum] + 13 phosphate [endoplasmic reticulum] + 13 ADP [endoplasmic reticulum] + KLMA_30107_GPI_G6_OG_M1_M9_misf [endoplasmic reticulum] | several | - | - | -
KLMA 10689 GPI G6 M9 cycle accumulation sec acc kar2p complex | 70 H2O[endoplasmic reticulum] + 70 ATP [endoplasmic reticulum] + KLMA_10689_GPI_G6_M9_misf2 [endoplasmic reticulum] → 70 H+[endoplasmic reticulum] + 70 phosphate [endoplasmic reticulum] + 70 ADP [endoplasmic reticulum] + KLMA_10689_GPI_G6_M9_misfolding_acc [endoplasmic reticulum] | several | - | - | -
KLMA 10707 OG M1 ERAD misfold sec Kar2p complex | 11 H2O[endoplasmic reticulum] + 11 ATP [endoplasmic reticulum] + KLMA_10707_OG_M1 [endoplasmic reticulum] → 11 H+[endoplasmic reticulum] + 11 phosphate [endoplasmic reticulum] + 11 ADP [endoplasmic reticulum] + KLMA_10707_OG_M1_misf [endoplasmic reticulum] | several | - | - | -
KLMA 10707 OG M1 cycle accumulation sec acc kar2p complex | 110 H2O[endoplasmic reticulum] + 110 ATP [endoplasmic reticulum] + KLMA_10707_OG_M1_misf2 [endoplasmic reticulum] → 110 H+[endoplasmic reticulum] + 110 phosphate [endoplasmic reticulum] + 110 ADP [endoplasmic reticulum] + KLMA_10707_OG_M1_misfolding_acc [endoplasmic reticulum] | several | - | - | -
KLMA_10707_OG_M1_COPII_TransM_ERGL1B_sec_Sec12p_Sar1p_Sec23p_Sec24p_Bet1p_Bos1p_complex Pre budding complex forming for soluble proteins | H2O[endoplasmic reticulum] + GTP [endoplasmic reticulum] + KLMA_10707_OG_M1 [endoplasmic reticulum] → H+[endoplasmic reticulum] + GDP [endoplasmic reticulum] + phosphate [endoplasmic reticulum] + KLMA_10707_OG_M1_COP_coated [endoplasmic reticulum] | several | - | - | -
KLMA_10707_OG_M1_COPII_common_ERGLA_Sec12p_Sar1p_Sec23p_Sec24p_Erv29p COPII formation | KLMA_10707_OG_M1_COP_coated [endoplasmic reticulum] → KLMA 10707 OG M1 COP coated [cytoplasm] | several | - | - | -
KLMA_10707_OG_M1_COPII_common_ERGLA_Ypt1p_Uso1p_bug1p_Bet3p_Bet5p_Trs20p_Trs23p_Trs31p_Trs33p COPII fusion | H2O [cytoplasm] + GTP [cytoplasm] + KLMA 10707 OG M1 COP coated [cytoplasm] → H+ [cytoplasm] + phosphate [cytoplasm] + GDP [cytoplasm] + KLMA 10707 OG M1[Golgi] [Golgi] | several | - | - | -
KLMA_10710_M9_ER demanosylation_s_ERAD3A_sec_Mns1p_complex | 5 H2O[endoplasmic reticulum] + KLMA_10710_M9_misf_G1 [endoplasmic reticulum] → 5 D-mannose [endoplasmic reticulum] + KLMA_10710_M9_misf_G2 [endoplasmic reticulum] | several | - | - | -
KLMA_10710_M9_ERNG_FL_NG_Htm1p_Pdi1P complex ER demanosylation | 5 H2O[endoplasmic reticulum] + KLMA_10710_M9_misf_G2 [endoplasmic reticulum] → 5 D-mannose [endoplasmic reticulum] + KLMA_10710_M9_misf_G3 [endoplasmic reticulum] | several | - | - | -
KLMA 10710 M9 cycle accumulation sec acc kar2p complex | 300 H2O[endoplasmic reticulum] + 300 ATP [endoplasmic reticulum] + KLMA_10710_M9_misf2 [endoplasmic reticulum] → 300 H+[endoplasmic reticulum] + 300 phosphate [endoplasmic reticulum] + 300 ADP [endoplasmic reticulum] + KLMA_10710_M9_misfolding_acc [endoplasmic reticulum] | several | - | - | -
KLMA 10717 ERAD misfold sec Kar2p complex | 4 H2O[endoplasmic reticulum] + 4 ATP [endoplasmic reticulum] + KLMA_10717 [endoplasmic reticulum] → 4 H+[endoplasmic reticulum] + 4 phosphate [endoplasmic reticulum] + 4 ADP [endoplasmic reticulum] + KLMA_10717_misf [endoplasmic reticulum] | several | - | - | -
KLMA 10717 cycle accumulation sec acc kar2p complex | 40 H2O[endoplasmic reticulum] + 40 ATP [endoplasmic reticulum] + KLMA_10717_misf2 [endoplasmic reticulum] → 40 H+[endoplasmic reticulum] + 40 phosphate [endoplasmic reticulum] + 40 ADP [endoplasmic reticulum] + KLMA_10717_misfolding_acc [endoplasmic reticulum] | several | - | - | -
KLMA_10717_COPII_TransM_ERGL1B_sec_Sec12p_Sar1p_Sec23p_Sec24p_Bet1p_Bos1p_complex Pre budding complex forming for soluble proteins | H2O[endoplasmic reticulum] + GTP [endoplasmic reticulum] + KLMA_10717 [endoplasmic reticulum] → H+[endoplasmic reticulum] + GDP [endoplasmic reticulum] + phosphate [endoplasmic reticulum] + KLMA_10717_COP_coated [endoplasmic reticulum] | several | - | - | -
KLMA_10717_COPII_common_ERGLA_Sec12p_Sar1p_Sec23p_Sec24p_Erv29p COPII formation | KLMA_10717_COP_coated [endoplasmic reticulum] → KLMA 10717 COP coated [cytoplasm] | several | - | - | -
KLMA_10717_COPII_common_ERGLA_Ypt1p_Uso1p_bug1p_Bet3p_Bet5p_Trs20p_Trs23p_Trs31p_Trs33p COPII fusion | H2O [cytoplasm] + GTP [cytoplasm] + KLMA 10717 COP coated [cytoplasm] → H+ [cytoplasm] + phosphate [cytoplasm] + GDP [cytoplasm] + KLMA_10717[Golgi] [Golgi] | several | - | - | -
KLMA 10739 ERAD misfold sec Kar2p complex | 11 H2O[endoplasmic reticulum] + 11 ATP [endoplasmic reticulum] + KLMA_10739 [endoplasmic reticulum] → 11 H+[endoplasmic reticulum] + 11 phosphate [endoplasmic reticulum] + 11 ADP [endoplasmic reticulum] + KLMA_10739_misf [endoplasmic reticulum] | several | - | - | -
KLMA 10739 cycle accumulation sec acc kar2p complex | 110 H2O[endoplasmic reticulum] + 110 ATP [endoplasmic reticulum] + KLMA_10739_misf2 [endoplasmic reticulum] → 110 H+[endoplasmic reticulum] + 110 phosphate [endoplasmic reticulum] + 110 ADP [endoplasmic reticulum] + KLMA_10739_misfolding_acc [endoplasmic reticulum] | several | - | - | -
KLMA_10739_COPII_TransM_ERGL1B_sec_Sec12p_Sar1p_Sec23p_Sec24p_Bet1p_Bos1p_complex Pre budding complex forming for soluble proteins | H2O[endoplasmic reticulum] + GTP [endoplasmic reticulum] + KLMA_10739 [endoplasmic reticulum] → H+[endoplasmic reticulum] + GDP [endoplasmic reticulum] + phosphate [endoplasmic reticulum] + KLMA_10739_COP_coated [endoplasmic reticulum] | several | - | - | -
KLMA_10739_COPII_common_ERGLA_Sec12p_Sar1p_Sec23p_Sec24p_Erv29p COPII formation | KLMA_10739_COP_coated [endoplasmic reticulum] → KLMA 10739 COP coated [cytoplasm] | several | - | - | -
KLMA_10739_COPII_common_ERGLA_Ypt1p_Uso1p_bug1p_Bet3p_Bet5p_Trs20p_Trs23p_Trs31p_Trs33p COPII fusion | H2O [cytoplasm] + GTP [cytoplasm] + KLMA 10739 COP coated [cytoplasm] → H+ [cytoplasm] + phosphate [cytoplasm] + GDP [cytoplasm] + KLMA_10739[Golgi] [Golgi] | several | - | - | -
KLMA_10762_M9_ER demanosylation_s_ERAD3A_sec_Mns1p_complex | 2 H2O[endoplasmic reticulum] + KLMA_10762_M9_misf_G1 [endoplasmic reticulum] → 2 D-mannose [endoplasmic reticulum] + KLMA_10762_M9_misf_G2 [endoplasmic reticulum] | several | - | - | -
KLMA_10762_M9_ERNG_FL_NG_Htm1p_Pdi1P complex ER demanosylation | 2 H2O[endoplasmic reticulum] + KLMA_10762_M9_misf_G2 [endoplasmic reticulum] → 2 D-mannose [endoplasmic reticulum] + KLMA_10762_M9_misf_G3 [endoplasmic reticulum] | several | - | - | -
KLMA 10762 M9 cycle accumulation sec acc kar2p complex | 70 H2O[endoplasmic reticulum] + 70 ATP [endoplasmic reticulum] + KLMA_10762_M9_misf2 [endoplasmic reticulum] → 70 H+[endoplasmic reticulum] + 70 phosphate [endoplasmic reticulum] + 70 ADP [endoplasmic reticulum] + KLMA_10762_M9_misfolding_acc [endoplasmic reticulum] | several | - | - | -
KLMA 10782 OG M1 ERAD misfold sec Kar2p complex | 8 H2O[endoplasmic reticulum] + 8 ATP [endoplasmic reticulum] + KLMA_10782_OG_M1 [endoplasmic reticulum] → 8 H+[endoplasmic reticulum] + 8 phosphate [endoplasmic reticulum] + 8 ADP [endoplasmic reticulum] + KLMA_10782_OG_M1_misf [endoplasmic reticulum] | several | - | - | -
KLMA 10782 OG M1 cycle accumulation sec acc kar2p complex | 80 H2O[endoplasmic reticulum] + 80 ATP [endoplasmic reticulum] + KLMA_10782_OG_M1_misf2 [endoplasmic reticulum] → 80 H+[endoplasmic reticulum] + 80 phosphate [endoplasmic reticulum] + 80 ADP [endoplasmic reticulum] + KLMA_10782_OG_M1_misfolding_acc [endoplasmic reticulum] | several | - | - | -
KLMA_10782_OG_M1_COPII_TransM_ERGL1B_sec_Sec12p_Sar1p_Sec23p_Sec24p_Bet1p_Bos1p_complex Pre budding complex forming for soluble proteins | H2O[endoplasmic reticulum] + GTP [endoplasmic reticulum] + KLMA_10782_OG_M1 [endoplasmic reticulum] → H+[endoplasmic reticulum] + GDP [endoplasmic reticulum] + phosphate [endoplasmic reticulum] + KLMA_10782_OG_M1_COP_coated [endoplasmic reticulum] | several | - | - | -
KLMA_10782_OG_M1_COPII_common_ERGLA_Sec12p_Sar1p_Sec23p_Sec24p_Erv29p COPII formation | KLMA_10782_OG_M1_COP_coated [endoplasmic reticulum] → KLMA 10782 OG M1 COP coated [cytoplasm] | several | - | - | -
KLMA_10782_OG_M1_COPII_common_ERGLA_Ypt1p_Uso1p_bug1p_Bet3p_Bet5p_Trs20p_Trs23p_Trs31p_Trs33p COPII fusion | H2O [cytoplasm] + GTP [cytoplasm] + KLMA 10782 OG M1 COP coated [cytoplasm] → H+ [cytoplasm] + phosphate [cytoplasm] + GDP [cytoplasm] + KLMA 10782 OG M1[Golgi] [Golgi] | several | - | - | -
KLMA_10787_DSB_PDI_BIP_NEFS_complex Formation of folding complex with Kar2ATP and disulfide bond formation | 11.725 H2O[endoplasmic reticulum] + 11.725 ATP [endoplasmic reticulum] + KLMA_10787 [endoplasmic reticulum] → 11.725 H+[endoplasmic reticulum] + 11.725 phosphate [endoplasmic reticulum] + 11.725 ADP [endoplasmic reticulum] + KLMA_10787_Kar2ATPcplx [endoplasmic reticulum] | several | - | - | -
KLMA 10788 ERAD misfold sec Kar2p complex | 11 H2O[endoplasmic reticulum] + 11 ATP [endoplasmic reticulum] + KLMA_10788 [endoplasmic reticulum] → 11 H+[endoplasmic reticulum] + 11 phosphate [endoplasmic reticulum] + 11 ADP [endoplasmic reticulum] + KLMA_10788_misf [endoplasmic reticulum] | several | - | - | -
KLMA 10788 cycle accumulation sec acc kar2p complex | 110 H2O[endoplasmic reticulum] + 110 ATP [endoplasmic reticulum] + KLMA_10788_misf2 [endoplasmic reticulum] → 110 H+[endoplasmic reticulum] + 110 phosphate [endoplasmic reticulum] + 110 ADP [endoplasmic reticulum] + KLMA_10788_misfolding_acc [endoplasmic reticulum] | several | - | - | -
KLMA_10788_COPII_TransM_ERGL1B_sec_Sec12p_Sar1p_Sec23p_Sec24p_Bet1p_Bos1p_complex Pre budding complex forming for soluble proteins | H2O[endoplasmic reticulum] + GTP [endoplasmic reticulum] + KLMA_10788 [endoplasmic reticulum] → H+[endoplasmic reticulum] + GDP [endoplasmic reticulum] + phosphate [endoplasmic reticulum] + KLMA_10788_COP_coated [endoplasmic reticulum] | several | - | - | -
KLMA_10788_COPII_common_ERGLA_Sec12p_Sar1p_Sec23p_Sec24p_Erv29p COPII formation | KLMA_10788_COP_coated [endoplasmic reticulum] → KLMA 10788 COP coated [cytoplasm] | several | - | - | -
KLMA_10788_COPII_common_ERGLA_Ypt1p_Uso1p_bug1p_Bet3p_Bet5p_Trs20p_Trs23p_Trs31p_Trs33p COPII fusion | H2O [cytoplasm] + GTP [cytoplasm] + KLMA 10788 COP coated [cytoplasm] → H+ [cytoplasm] + phosphate [cytoplasm] + GDP [cytoplasm] + KLMA_10788[Golgi] [Golgi] | several | - | - | -
KLMA 10789 ERAD misfold sec Kar2p complex | 15 H2O[endoplasmic reticulum] + 15 ATP [endoplasmic reticulum] + KLMA_10789 [endoplasmic reticulum] → 15 H+[endoplasmic reticulum] + 15 phosphate [endoplasmic reticulum] + 15 ADP [endoplasmic reticulum] + KLMA_10789_misf [endoplasmic reticulum] | several | - | - | -
KLMA 10789 cycle accumulation sec acc kar2p complex | 150 H2O[endoplasmic reticulum] + 150 ATP [endoplasmic reticulum] + KLMA_10789_misf2 [endoplasmic reticulum] → 150 H+[endoplasmic reticulum] + 150 phosphate [endoplasmic reticulum] + 150 ADP [endoplasmic reticulum] + KLMA_10789_misfolding_acc [endoplasmic reticulum] | several | - | - | -
KLMA_10789_COPII_TransM_ERGL1B_sec_Sec12p_Sar1p_Sec23p_Sec24p_Bet1p_Bos1p_complex Pre budding complex forming for soluble proteins | H2O[endoplasmic reticulum] + GTP [endoplasmic reticulum] + KLMA_10789 [endoplasmic reticulum] → H+[endoplasmic reticulum] + GDP [endoplasmic reticulum] + phosphate [endoplasmic reticulum] + KLMA_10789_COP_coated [endoplasmic reticulum] | several | - | - | -
KLMA_10789_COPII_common_ERGLA_Sec12p_Sar1p_Sec23p_Sec24p_Erv29p COPII formation | KLMA_10789_COP_coated [endoplasmic reticulum] → KLMA 10789 COP coated [cytoplasm] | several | - | - | -
KLMA_10789_COPII_common_ERGLA_Ypt1p_Uso1p_bug1p_Bet3p_Bet5p_Trs20p_Trs23p_Trs31p_Trs33p COPII fusion | H2O [cytoplasm] + GTP [cytoplasm] + KLMA 10789 COP coated [cytoplasm] → H+ [cytoplasm] + phosphate [cytoplasm] + GDP [cytoplasm] + KLMA_10789[Golgi] [Golgi] | several | - | - | -
KLMA_10811_M9_ER demanosylation_s_ERAD3A_sec_Mns1p_complex | 3 H2O[endoplasmic reticulum] + KLMA_10811_M9_misf_G1 [endoplasmic reticulum] → 3 D-mannose [endoplasmic reticulum] + KLMA_10811_M9_misf_G2 [endoplasmic reticulum] | several | - | - | -
KLMA_10811_M9_ERNG_FL_NG_Htm1p_Pdi1P complex ER demanosylation | 3 H2O[endoplasmic reticulum] + KLMA_10811_M9_misf_G2 [endoplasmic reticulum] → 3 D-mannose [endoplasmic reticulum] + KLMA_10811_M9_misf_G3 [endoplasmic reticulum] | several | - | - | -
KLMA 10811 M9 cycle accumulation sec acc kar2p complex | 50 H2O[endoplasmic reticulum] + 50 ATP [endoplasmic reticulum] + KLMA_10811_M9_misf2 [endoplasmic reticulum] → 50 H+[endoplasmic reticulum] + 50 phosphate [endoplasmic reticulum] + 50 ADP [endoplasmic reticulum] + KLMA_10811_M9_misfolding_acc [endoplasmic reticulum] | several | - | - | -
KLMA_10831_M9_ER demanosylation_s_ERAD3A_sec_Mns1p_complex | 5 H2O[endoplasmic reticulum] + KLMA_10831_M9_misf_G1 [endoplasmic reticulum] → 5 D-mannose [endoplasmic reticulum] + KLMA_10831_M9_misf_G2 [endoplasmic reticulum] | several | - | - | -
KLMA_10831_M9_ERNG_FL_NG_Htm1p_Pdi1P complex ER demanosylation | 5 H2O[endoplasmic reticulum] + KLMA_10831_M9_misf_G2 [endoplasmic reticulum] → 5 D-mannose [endoplasmic reticulum] + KLMA_10831_M9_misf_G3 [endoplasmic reticulum] | several | - | - | -
KLMA 10831 M9 cycle accumulation sec acc kar2p complex | 140 H2O[endoplasmic reticulum] + 140 ATP [endoplasmic reticulum] + KLMA_10831_M9_misf2 [endoplasmic reticulum] → 140 H+[endoplasmic reticulum] + 140 phosphate [endoplasmic reticulum] + 140 ADP [endoplasmic reticulum] + KLMA_10831_M9_misfolding_acc [endoplasmic reticulum] | several | - | - | -
KLMA_10834_DSB_PDI_BIP_NEFS_complex Formation of folding complex with Kar2ATP and disulfide bond formation | 12.05 H2O[endoplasmic reticulum] + 12.05 ATP [endoplasmic reticulum] + KLMA_10834 [endoplasmic reticulum] → 12.05 H+[endoplasmic reticulum] + 12.05 phosphate [endoplasmic reticulum] + 12.05 ADP [endoplasmic reticulum] + KLMA_10834_Kar2ATPcplx [endoplasmic reticulum] | several | - | - | -
KLMA 10836 ERAD misfold sec Kar2p complex | 13 H2O[endoplasmic reticulum] + 13 ATP [endoplasmic reticulum] + KLMA_10836 [endoplasmic reticulum] → 13 H+[endoplasmic reticulum] + 13 phosphate [endoplasmic reticulum] + 13 ADP [endoplasmic reticulum] + KLMA_10836_misf [endoplasmic reticulum] | several | - | - | -
KLMA 10836 cycle accumulation sec acc kar2p complex | 130 H2O[endoplasmic reticulum] + 130 ATP [endoplasmic reticulum] + KLMA_10836_misf2 [endoplasmic reticulum] → 130 H+[endoplasmic reticulum] + 130 phosphate [endoplasmic reticulum] + 130 ADP [endoplasmic reticulum] + KLMA_10836_misfolding_acc [endoplasmic reticulum] | several | - | - | -
KLMA_10836_COPII_TransM_ERGL1B_sec_Sec12p_Sar1p_Sec23p_Sec24p_Bet1p_Bos1p_complex Pre budding complex forming for soluble proteins | H2O[endoplasmic reticulum] + GTP [endoplasmic reticulum] + KLMA_10836 [endoplasmic reticulum] → H+[endoplasmic reticulum] + GDP [endoplasmic reticulum] + phosphate [endoplasmic reticulum] + KLMA_10836_COP_coated [endoplasmic reticulum] | several | - | - | -
KLMA_10836_COPII_common_ERGLA_Sec12p_Sar1p_Sec23p_Sec24p_Erv29p COPII formation | KLMA_10836_COP_coated [endoplasmic reticulum] → KLMA 10836 COP coated [cytoplasm] | several | - | - | -
KLMA_10836_COPII_common_ERGLA_Ypt1p_Uso1p_bug1p_Bet3p_Bet5p_Trs20p_Trs23p_Trs31p_Trs33p COPII fusion | H2O [cytoplasm] + GTP [cytoplasm] + KLMA 10836 COP coated [cytoplasm] → H+ [cytoplasm] + phosphate [cytoplasm] + GDP [cytoplasm] + KLMA_10836[Golgi] [Golgi] | several | - | - | -
KLMA 20004 ERAD misfold sec Kar2p complex | 20 H2O[endoplasmic reticulum] + 20 ATP [endoplasmic reticulum] + KLMA_20004 [endoplasmic reticulum] → 20 H+[endoplasmic reticulum] + 20 phosphate [endoplasmic reticulum] + 20 ADP [endoplasmic reticulum] + KLMA_20004_misf [endoplasmic reticulum] | several | - | - | -
KLMA 20004 cycle accumulation sec acc kar2p complex | 200 H2O[endoplasmic reticulum] + 200 ATP [endoplasmic reticulum] + KLMA_20004_misf2 [endoplasmic reticulum] → 200 H+[endoplasmic reticulum] + 200 phosphate [endoplasmic reticulum] + 200 ADP [endoplasmic reticulum] + KLMA_20004_misfolding_acc [endoplasmic reticulum] | several | - | - | -
KLMA_20004_COPII_TransM_ERGL1B_sec_Sec12p_Sar1p_Sec23p_Sec24p_Bet1p_Bos1p_complex Pre budding complex forming for soluble proteins | H2O[endoplasmic reticulum] + GTP [endoplasmic reticulum] + KLMA_20004 [endoplasmic reticulum] → H+[endoplasmic reticulum] + GDP [endoplasmic reticulum] + phosphate [endoplasmic reticulum] + KLMA_20004_COP_coated [endoplasmic reticulum] | several | - | - | -
KLMA_20004_COPII_common_ERGLA_Sec12p_Sar1p_Sec23p_Sec24p_Erv29p COPII formation | KLMA_20004_COP_coated [endoplasmic reticulum] → KLMA 20004 COP coated [cytoplasm] | several | - | - | -
KLMA_20004_COPII_common_ERGLA_Ypt1p_Uso1p_bug1p_Bet3p_Bet5p_Trs20p_Trs23p_Trs31p_Trs33p COPII fusion | H2O [cytoplasm] + GTP [cytoplasm] + KLMA 20004 COP coated [cytoplasm] → H+ [cytoplasm] + phosphate [cytoplasm] + GDP [cytoplasm] + KLMA_20004[Golgi] [Golgi] | several | - | - | -
KLMA_20008_OG_M1_M9_ER demanosylation_s_ERAD3A_sec_Mns1p_complex | 3 H2O[endoplasmic reticulum] + KLMA_20008_OG_M1_M9_misf_G1 [endoplasmic reticulum] → 3 D-mannose [endoplasmic reticulum] + KLMA_20008_OG_M1_M9_misf_G2 [endoplasmic reticulum] | several | - | - | -
KLMA_20008_OG_M1_M9_ERNG_FL_NG_Htm1p_Pdi1P complex ER demanosylation | 3 H2O[endoplasmic reticulum] + KLMA_20008_OG_M1_M9_misf_G2 [endoplasmic reticulum] → 3 D-mannose [endoplasmic reticulum] + KLMA_20008_OG_M1_M9_misf_G3 [endoplasmic reticulum] | several | - | - | -
KLMA 20008 OG M1 M9 cycle accumulation sec acc kar2p complex | 180 H2O[endoplasmic reticulum] + 180 ATP [endoplasmic reticulum] + KLMA_20008_OG_M1_M9_misf2 [endoplasmic reticulum] → 180 H+[endoplasmic reticulum] + 180 phosphate [endoplasmic reticulum] + 180 ADP [endoplasmic reticulum] + KLMA_20008_OG_M1_M9_misfolding_acc [endoplasmic reticulum] | several | - | - | -
KLMA 20009 ERAD misfold sec Kar2p complex | 7 H2O[endoplasmic reticulum] + 7 ATP [endoplasmic reticulum] + KLMA_20009 [endoplasmic reticulum] → 7 H+[endoplasmic reticulum] + 7 phosphate [endoplasmic reticulum] + 7 ADP [endoplasmic reticulum] + KLMA_20009_misf [endoplasmic reticulum] | several | - | - | -
KLMA 20009 cycle accumulation sec acc kar2p complex | 70 H2O[endoplasmic reticulum] + 70 ATP [endoplasmic reticulum] + KLMA_20009_misf2 [endoplasmic reticulum] → 70 H+[endoplasmic reticulum] + 70 phosphate [endoplasmic reticulum] + 70 ADP [endoplasmic reticulum] + KLMA_20009_misfolding_acc [endoplasmic reticulum] | several | - | - | -
KLMA_20009_COPII_TransM_ERGL1B_sec_Sec12p_Sar1p_Sec23p_Sec24p_Bet1p_Bos1p_complex Pre budding complex forming for soluble proteins | H2O[endoplasmic reticulum] + GTP [endoplasmic reticulum] + KLMA_20009 [endoplasmic reticulum] → H+[endoplasmic reticulum] + GDP [endoplasmic reticulum] + phosphate [endoplasmic reticulum] + KLMA_20009_COP_coated [endoplasmic reticulum] | several | - | - | -
KLMA_20009_COPII_common_ERGLA_Sec12p_Sar1p_Sec23p_Sec24p_Erv29p COPII formation | KLMA_20009_COP_coated [endoplasmic reticulum] → KLMA 20009 COP coated [cytoplasm] | several | - | - | -
KLMA_20009_COPII_common_ERGLA_Ypt1p_Uso1p_bug1p_Bet3p_Bet5p_Trs20p_Trs23p_Trs31p_Trs33p COPII fusion | H2O [cytoplasm] + GTP [cytoplasm] + KLMA 20009 COP coated [cytoplasm] → H+ [cytoplasm] + phosphate [cytoplasm] + GDP [cytoplasm] + KLMA_20009[Golgi] [Golgi] | several | - | - | -
KLMA 20033 ERAD misfold sec Kar2p complex | 12 H2O[endoplasmic reticulum] + 12 ATP [endoplasmic reticulum] + KLMA_20033 [endoplasmic reticulum] → 12 H+[endoplasmic reticulum] + 12 phosphate [endoplasmic reticulum] + 12 ADP [endoplasmic reticulum] + KLMA_20033_misf [endoplasmic reticulum] | several | - | - | -
KLMA 20033 cycle accumulation sec acc kar2p complex | 120 H2O[endoplasmic reticulum] + 120 ATP [endoplasmic reticulum] + KLMA_20033_misf2 [endoplasmic reticulum] → 120 H+[endoplasmic reticulum] + 120 phosphate [endoplasmic reticulum] + 120 ADP [endoplasmic reticulum] + KLMA_20033_misfolding_acc [endoplasmic reticulum] | several | - | - | -
KLMA_20033_COPII_TransM_ERGL1B_sec_Sec12p_Sar1p_Sec23p_Sec24p_Bet1p_Bos1p_complex Pre budding complex forming for soluble proteins | H2O[endoplasmic reticulum] + GTP [endoplasmic reticulum] + KLMA_20033 [endoplasmic reticulum] → H+[endoplasmic reticulum] + GDP [endoplasmic reticulum] + phosphate [endoplasmic reticulum] + KLMA_20033_COP_coated [endoplasmic reticulum] | several | - | - | -
KLMA_20033_COPII_common_ERGLA_Sec12p_Sar1p_Sec23p_Sec24p_Erv29p COPII formation | KLMA_20033_COP_coated [endoplasmic reticulum] → KLMA 20033 COP coated [cytoplasm] | several | - | - | -
KLMA_20033_COPII_common_ERGLA_Ypt1p_Uso1p_bug1p_Bet3p_Bet5p_Trs20p_Trs23p_Trs31p_Trs33p COPII fusion | H2O [cytoplasm] + GTP [cytoplasm] + KLMA 20033 COP coated [cytoplasm] → H+ [cytoplasm] + phosphate [cytoplasm] + GDP [cytoplasm] + KLMA_20033[Golgi] [Golgi] | several | - | - | -
KLMA 20048 ERAD misfold sec Kar2p complex | 19 H2O[endoplasmic reticulum] + 19 ATP [endoplasmic reticulum] + KLMA_20048 [endoplasmic reticulum] → 19 H+[endoplasmic reticulum] + 19 phosphate [endoplasmic reticulum] + 19 ADP [endoplasmic reticulum] + KLMA_20048_misf [endoplasmic reticulum] | several | - | - | -
KLMA_30124_GPI_GPI transfer using sugar and lipid dispatched from misfolded GPI protein_GPIR_complex | 6-O-2-O-alpha-D-mannosyl-(1-2)-{alpha-D-mannosyl-2-O-((2-aminoethyl)phosphoryl)-(1-2)-alpha-D-mannosyl-(1-6)-2-O-((2-aminoethyl)phosphoryl)-alpha-D-mannosyl-(1-4)-alpha-D-glucosaminyl}-O-inositol-P-ceramide C (C26) [endoplasmic reticulum] + KLMA_30124 [endoplasmic reticulum] → H2O[endoplasmic reticulum] + KLMA_30124_GPI_G6 [endoplasmic reticulum] | several | - | - | -
KLMA 30124 GPI G6 ERAD misfold sec Kar2p complex | 5 H2O[endoplasmic reticulum] + 5 ATP [endoplasmic reticulum] + KLMA_30124_GPI_G6 [endoplasmic reticulum] → 5 H+[endoplasmic reticulum] + 5 phosphate [endoplasmic reticulum] + 5 ADP [endoplasmic reticulum] + KLMA_30124_GPI_G6_misf [endoplasmic reticulum] | several | - | - | -
KLMA_30124_GPI_G6_COPII_GPI_ERGL1C_sec_Sec12p_Sar1p_Sec23p_Sec24p_Emp24p_Erp1p_Erp2p_Erv25p_Bos1p_Bet1p_complex Pre budding complex forming for GPI-anchored proteins | H2O[endoplasmic reticulum] + GTP [endoplasmic reticulum] + KLMA_30124_GPI_G6 [endoplasmic reticulum] → H+[endoplasmic reticulum] + GDP [endoplasmic reticulum] + phosphate [endoplasmic reticulum] + KLMA_30124_GPI_G6_GPI_G1_COP [endoplasmic reticulum] | several | - | - | -
KLMA_30124_GPI_G6_COPII_GPI_ERGLB_Sec13p_Sec31p_Sec16p_Sed4p_Sec5p_Sec17p COPII formation | KLMA_30124_GPI_G6_GPI_G1_COP [endoplasmic reticulum] → KLMA 30124 GPI G6 GPI G2 COP [cytoplasm] | several | - | - | -
KLMA_30124_GPI_G6_COPII_GPI_ERGLB_Ypt1p_Uso1p_bug1p_Bet3p_Bet5p_Trs20p_Trs23p_Trs31p_Trs33p COPII fusion | H2O [cytoplasm] + GTP [cytoplasm] + KLMA 30124 GPI G6 GPI G2 COP [cytoplasm] → H+ [cytoplasm] + phosphate [cytoplasm] + GDP [cytoplasm] + KLMA 30124 GPI G6[Golgi] [Golgi] | several | - | - | -
KLMA 20048 cycle accumulation sec acc kar2p complex | 190 H2O[endoplasmic reticulum] + 190 ATP [endoplasmic reticulum] + KLMA_20048_misf2 [endoplasmic reticulum] → 190 H+[endoplasmic reticulum] + 190 phosphate [endoplasmic reticulum] + 190 ADP [endoplasmic reticulum] + KLMA_20048_misfolding_acc [endoplasmic reticulum] | several | - | - | -
KLMA_20048_s_COPII_normal_ERGL1A_sec_Sec12p_Sar1p_Sec23p_Sec24p_Erv29p_Bet1p_Bos1p_complex Pre budding complex forming for soluble proteins | H2O[endoplasmic reticulum] + GTP [endoplasmic reticulum] + KLMA_20048 [endoplasmic reticulum] → H+[endoplasmic reticulum] + GDP [endoplasmic reticulum] + phosphate [endoplasmic reticulum] + KLMA_20048_COP_coated [endoplasmic reticulum] | several | - | - | -
KLMA_20048_COPII_common_ERGLA_Sec12p_Sar1p_Sec23p_Sec24p_Erv29p COPII formation | KLMA_20048_COP_coated [endoplasmic reticulum] → KLMA 20048 COP coated [cytoplasm] | several | - | - | -
KLMA_20048_COPII_common_ERGLA_Ypt1p_Uso1p_bug1p_Bet3p_Bet5p_Trs20p_Trs23p_Trs31p_Trs33p COPII fusion | H2O [cytoplasm] + GTP [cytoplasm] + KLMA 20048 COP coated [cytoplasm] → H+ [cytoplasm] + phosphate [cytoplasm] + GDP [cytoplasm] + KLMA_20048[Golgi] [Golgi] | several | - | - | -
KLMA_20085_GPI_removal of the unsaturated acyl chain at the sn-2 position of diacylglycerol to form lyso-GPI_Per1p | H2O[endoplasmic reticulum] + KLMA_20085_GPI_G2 [endoplasmic reticulum] → oleate [endoplasmic reticulum] + KLMA_20085_GPI_G3 [endoplasmic reticulum] | several | - | - | -
KLMA_20085_GPI_C26 saturated acyl chain is transferred to the sn-2 position_Gup1p | hexacosanoyl-CoA [endoplasmic reticulum] + KLMA_20085_GPI_G3 [endoplasmic reticulum] → H+[endoplasmic reticulum] + coenzyme A[endoplasmic reticulum] + KLMA_20085_GPI_G4 [endoplasmic reticulum] | several | - | - | -
KLMA_20085_GPI_the lipid moiety is further changed to ceramide consisting of PHS with a hydroxy-C26 fatty acid_Cwh43p_Gpi7p_Mcd4p_complex | ceramide-3(C26) [endoplasmic reticulum] + KLMA_20085_GPI_G4 [endoplasmic reticulum] → 1,2-diacyl-sn-glycerol[endoplasmic reticulum] + KLMA_20085_GPI_G5 [endoplasmic reticulum] | several | - | - | -
KLMA_20085_GPI_removes a PEtN on the second mannose_Ted1p | H2O[endoplasmic reticulum] + KLMA_20085_GPI_G5 [endoplasmic reticulum] → O-phosphoethanolamine [endoplasmic reticulum] + KLMA_20085_GPI_G6 [endoplasmic reticulum] | several | - | - | -
KLMA_20085_GPI_G6_M9_ER demanosylation_s_ERAD3A_sec_Mns1p_complex | H2O[endoplasmic reticulum] + KLMA_20085_GPI_G6_M9_misf_G1 [endoplasmic reticulum] → D-mannose [endoplasmic reticulum] + KLMA_20085_GPI_G6_M9_misf_G2 [endoplasmic reticulum] | several | - | - | -
KLMA_20085_GPI_G6_M9_ERNG_FL_NG_Htm1p_Pdi1P complex ER demanosylation | H2O[endoplasmic reticulum] + KLMA_20085_GPI_G6_M9_misf_G2 [endoplasmic reticulum] → D-mannose [endoplasmic reticulum] + KLMA_20085_GPI_G6_M9_misf_G3 [endoplasmic reticulum] | several | - | - | -
KLMA 20085 GPI G6 M9 GPImisfoldII | H2O[endoplasmic reticulum] + KLMA_20085_GPI_G6_M9_misf_G3 [endoplasmic reticulum] → 6-O-2-O-alpha-D-mannosyl-(1-2)-{alpha-D-mannosyl-2-O-((2-aminoethyl)phosphoryl)-(1-2)-alpha-D-mannosyl-(1-6)-2-O-((2-aminoethyl)phosphoryl)-alpha-D-mannosyl-(1-4)-alpha-D-glucosaminyl}-O-inositol-P-ceramide C (C26) [endoplasmic reticulum] + KLMA_20085_GPI_G6_M9_misf_G4 [endoplasmic reticulum] | several | - | - | -
KLMA_30164_GPI_GPI transfer using sugar and lipid dispatched from misfolded GPI protein_GPIR_complex | 6-O-2-O-alpha-D-mannosyl-(1-2)-{alpha-D-mannosyl-2-O-((2-aminoethyl)phosphoryl)-(1-2)-alpha-D-mannosyl-(1-6)-2-O-((2-aminoethyl)phosphoryl)-alpha-D-mannosyl-(1-4)-alpha-D-glucosaminyl}-O-inositol-P-ceramide C (C26) [endoplasmic reticulum] + KLMA_30164 [endoplasmic reticulum] → H2O[endoplasmic reticulum] + KLMA_30164_GPI_G6 [endoplasmic reticulum] | several | - | - | -
KLMA_30164_GPI_G6_ERNG_NG_OSTC_complex ER N-glycosylation | 2 Glucose(3)Mannose(9)GlucoseNAc(2)-PP-dolichol [endoplasmic reticulum] + KLMA_30164_GPI_G6 [endoplasmic reticulum] → 2 dolichyl phosphate[endoplasmic reticulum] + KLMA_30164_GPI_G6_G3M9 [endoplasmic reticulum] | several | - | - | -
KLMA_30164_GPI_G6_ERNG_FLI_NG_Cwh41p_complex ER Glycan trimming I | 2 H2O[endoplasmic reticulum] + KLMA_30164_GPI_G6_G3M9 [endoplasmic reticulum] → 2 D-glucose[endoplasmic reticulum] + KLMA_30164_GPI_G6_G2M9 [endoplasmic reticulum] | several | - | - | -
KLMA_30164_GPI_G6_ERNG_FLII_NG_Rot2p_complex ER Glycan trimming II | 2 H2O[endoplasmic reticulum] + KLMA_30164_GPI_G6_G2M9 [endoplasmic reticulum] → 2 D-glucose[endoplasmic reticulum] + KLMA_30164_GPI_G6_G1M9 [endoplasmic reticulum] | several | - | - | -
KLMA_30164_GPI_G6_ERNG_FLIII_NG_Rot2p_complex ER Glycan trimming III | 2 H2O[endoplasmic reticulum] + KLMA_30164_GPI_G6_G1M9 [endoplasmic reticulum] → 2 D-glucose[endoplasmic reticulum] + KLMA_30164_GPI_G6_M9 [endoplasmic reticulum] | several | - | - | -
KLMA_30164_GPI_G6_ERNG_FLIV_NG_Mns1p_complex ER demanosylation I | 2 H2O[endoplasmic reticulum] + KLMA_30164_GPI_G6_M9 [endoplasmic reticulum] → 2 D-mannose [endoplasmic reticulum] + KLMA_30164_GPI_G6_M8 [endoplasmic reticulum] | several | - | - | -
KLMA_30164_GPI_G6_M8_COPII_GPI_ERGL1C_sec_Sec12p_Sar1p_Sec23p_Sec24p_Emp24p_Erp1p_Erp2p_Erv25p_Bos1p_Bet1p_complex Pre budding complex forming for GPI-anchored proteins | H2O[endoplasmic reticulum] + GTP [endoplasmic reticulum] + KLMA_30164_GPI_G6_M8 [endoplasmic reticulum] → H+[endoplasmic reticulum] + GDP [endoplasmic reticulum] + phosphate [endoplasmic reticulum] + KLMA_30164_GPI_G6_M8_GPI_G1_COP [endoplasmic reticulum] | several | - | - | -
KLMA_30164_GPI_G6_M8_COPII_GPI_ERGLB_Sec13p_Sec31p_Sec16p_Sed4p_Sec5p_Sec17p COPII formation | KLMA_30164_GPI_G6_M8_GPI_G1_COP [endoplasmic reticulum] → KLMA 30164 GPI G6 M8 GPI G2 COP [cytoplasm] | several | - | - | -
KLMA_30164_GPI_G6_M8_COPII_GPI_ERGLB_Ypt1p_Uso1p_bug1p_Bet3p_Bet5p_Trs20p_Trs23p_Trs31p_Trs33p COPII fusion | H2O [cytoplasm] + GTP [cytoplasm] + KLMA 30164 GPI G6 M8 GPI G2 COP [cytoplasm] → H+ [cytoplasm] + phosphate [cytoplasm] + GDP [cytoplasm] + KLMA 30164 GPI G6 M8[Golgi] [Golgi] | several | - | - | -
KLMA 30164 GPI G6 M9 ERAD misfold sec Kar2p complex | 11 H2O[endoplasmic reticulum] + 11 ATP [endoplasmic reticulum] + KLMA_30164_GPI_G6_M9 [endoplasmic reticulum] → 11 H+[endoplasmic reticulum] + 11 phosphate [endoplasmic reticulum] + 11 ADP [endoplasmic reticulum] + KLMA_30164_GPI_G6_M9_misf [endoplasmic reticulum] | several | - | - | -
KLMA 20085 GPI G6 M9 cycle accumulation sec acc kar2p complex | 50 H2O[endoplasmic reticulum] + 50 ATP [endoplasmic reticulum] + KLMA_20085_GPI_G6_M9_misf2 [endoplasmic reticulum] → 50 H+[endoplasmic reticulum] + 50 phosphate [endoplasmic reticulum] + 50 ADP [endoplasmic reticulum] + KLMA_20085_GPI_G6_M9_misfolding_acc [endoplasmic reticulum] | several | - | - | -
KLMA 20093 ERAD misfold sec Kar2p complex | 6 H2O[endoplasmic reticulum] + 6 ATP [endoplasmic reticulum] + KLMA_20093 [endoplasmic reticulum] → 6 H+[endoplasmic reticulum] + 6 phosphate [endoplasmic reticulum] + 6 ADP [endoplasmic reticulum] + KLMA_20093_misf [endoplasmic reticulum] | several | - | - | -
KLMA 20093 cycle accumulation sec acc kar2p complex | 60 H2O[endoplasmic reticulum] + 60 ATP [endoplasmic reticulum] + KLMA_20093_misf2 [endoplasmic reticulum] → 60 H+[endoplasmic reticulum] + 60 phosphate [endoplasmic reticulum] + 60 ADP [endoplasmic reticulum] + KLMA_20093_misfolding_acc [endoplasmic reticulum] | several | - | - | -
KLMA_20093_s_COPII_normal_ERGL1A_sec_Sec12p_Sar1p_Sec23p_Sec24p_Erv29p_Bet1p_Bos1p_complex Pre budding complex forming for soluble proteins | H2O[endoplasmic reticulum] + GTP [endoplasmic reticulum] + KLMA_20093 [endoplasmic reticulum] → H+[endoplasmic reticulum] + GDP [endoplasmic reticulum] + phosphate [endoplasmic reticulum] + KLMA_20093_COP_coated [endoplasmic reticulum] | several | - | - | -
KLMA_20093_COPII_common_ERGLA_Sec12p_Sar1p_Sec23p_Sec24p_Erv29p COPII formation | KLMA_20093_COP_coated [endoplasmic reticulum] → KLMA 20093 COP coated [cytoplasm] | several | - | - | -
KLMA_20093_COPII_common_ERGLA_Ypt1p_Uso1p_bug1p_Bet3p_Bet5p_Trs20p_Trs23p_Trs31p_Trs33p COPII fusion | H2O [cytoplasm] + GTP [cytoplasm] + KLMA 20093 COP coated [cytoplasm] → H+ [cytoplasm] + phosphate [cytoplasm] + GDP [cytoplasm] + KLMA_20093[Golgi] [Golgi] | several | - | - | -
KLMA 20099 ERAD misfold sec Kar2p complex | 7 H2O[endoplasmic reticulum] + 7 ATP [endoplasmic reticulum] + KLMA_20099 [endoplasmic reticulum] → 7 H+[endoplasmic reticulum] + 7 phosphate [endoplasmic reticulum] + 7 ADP [endoplasmic reticulum] + KLMA_20099_misf [endoplasmic reticulum] | several | - | - | -
KLMA 20099 cycle accumulation sec acc kar2p complex | 70 H2O[endoplasmic reticulum] + 70 ATP [endoplasmic reticulum] + KLMA_20099_misf2 [endoplasmic reticulum] → 70 H+[endoplasmic reticulum] + 70 phosphate [endoplasmic reticulum] + 70 ADP [endoplasmic reticulum] + KLMA_20099_misfolding_acc [endoplasmic reticulum] | several | - | - | -
KLMA_20099_COPII_TransM_ERGL1B_sec_Sec12p_Sar1p_Sec23p_Sec24p_Bet1p_Bos1p_complex Pre budding complex forming for soluble proteins | H2O[endoplasmic reticulum] + GTP [endoplasmic reticulum] + KLMA_20099 [endoplasmic reticulum] → H+[endoplasmic reticulum] + GDP [endoplasmic reticulum] + phosphate [endoplasmic reticulum] + KLMA_20099_COP_coated [endoplasmic reticulum] | several | - | - | -